Nitrotoluene degradation in an organism or community that the file does not name
Subsystem of Automatically generated from KEGG database (eljungqvist/eciGEL), a genome-scale metabolic model of an organism or community that the file does not name. It holds 8 reactions and 2 genes.

reaction | equation | compartment | EC | gene rule | PMID
rxn07804 | 2 NADPH + 2 H+ + Trinitrotoluene → H2O + 2 NADP+ + 4-Hydroxylamino-2,6-dinitrotoluene | cytosol | 1.-.-.- | IB49_03465 | -
(reversible) | H2O + 2 NADP+ + 4-Hydroxylamino-2,6-dinitrotoluene → 2 NADPH + 2 H+ + Trinitrotoluene | cytosol | 1.-.-.- | IB49_03465 | -
rxn07804 | 2 NADPH + 2 H+ + Trinitrotoluene → H2O + 2 NADP+ + 4-Hydroxylamino-2,6-dinitrotoluene | cytosol | 1.-.-.- | IB49_00225 | -
(reversible) | H2O + 2 NADP+ + 4-Hydroxylamino-2,6-dinitrotoluene → 2 NADPH + 2 H+ + Trinitrotoluene | cytosol | 1.-.-.- | IB49_00225 | -
rxn07832 | 2 NADH + 2 H+ + Trinitrotoluene → H2O + 2 NAD+ + 2-Hydroxylamino-4,6-dinitrotoluene | cytosol | 1.-.-.- | IB49_03465 | -
(reversible) | H2O + 2 NAD+ + 2-Hydroxylamino-4,6-dinitrotoluene → 2 NADH + 2 H+ + Trinitrotoluene | cytosol | 1.-.-.- | IB49_03465 | -
rxn07832 | 2 NADH + 2 H+ + Trinitrotoluene → H2O + 2 NAD+ + 2-Hydroxylamino-4,6-dinitrotoluene | cytosol | 1.-.-.- | IB49_00225 | -
(reversible) | H2O + 2 NAD+ + 2-Hydroxylamino-4,6-dinitrotoluene → 2 NADH + 2 H+ + Trinitrotoluene | cytosol | 1.-.-.- | IB49_00225 | -